Nitrogen metabolism in Escherichia coli Xuzhou21
Subsystem of AGORA2 Escherichia coli Xuzhou21, a genome-scale metabolic model of Escherichia coli Xuzhou21, version 2.01. It holds 6 reactions and 3 genes.

1. carbamate hydro-lyase, EC 4.2.1.104
   Cyanate + H2O → Carbamate  (cytosol)
   Genes: CDCO157_RS02025

2. carbamate hydro-lyase, EC 4.2.1.104
   Carbamate + 2 H+ ⇌ CO2 + Ammonium  (cytosol)
   Genes: CDCO157_RS02025

3. Cyanate C-N-lyase
   Cyanate + H+ + Bicarbonate ⇌ Carbamate + CO2  (cytosol)
   Genes: CDCO157_RS02025

4. nitric oxide dioxygenase, EC 1.14.12.17
   NADH + 2 Nitric oxide + 2 O2 → H+ + NAD+ + 2 Nitrate  (cytosol)
   Genes: 741093.3.3416_88.peg

5. nitric oxide dioxygenase, EC 1.14.12.17
   NADPH + 2 Nitric oxide + 2 O2 → H+ + NADP+ + 2 Nitrate  (cytosol)
   Genes: 741093.3.3416_88.peg

6. Ureidoglycolate hydrolase, EC 3.5.3.19
   H2O + 2 H+ + (-)-Ureidoglycolate → CO2 + glyoxylate + 2 Ammonium  (cytosol)
   Genes: CDCO157_RS02910

Genes: CDCO157_RS02025, 741093.3.3416_88.peg, CDCO157_RS02910